Phenylobacterium-zucineum (paromita98/RECONSTRUCTION-OF-GENOME-SCALE-METABOLIC-MODEL): glycine betaine biosynthesis I (Gram-negative bacteria)
Organism: Phenylobacterium zucineum
4 reactions and 7 genes.

1. Choline:(PQQ) 1-oxidoreductase (rxn11935_c0), EC 1.1.99.1
   Choline + Pyrroloquinoline-quinone => Betaine aldehyde + PQQH2  (cytosol)
   Genes: NC_011144_1_1264871_1266499

2. p-cumic alcohol:NAD+ oxidoreductase (rxn01867_c0), EC 1.2.1.8
   H2O + Betaine aldehyde + NAD => 2 H+ + NADH + BET  (cytosol)
   Genes: NC_011144_1_1264871_1266499 or NC_011144_1_1842034_1843404 or NC_011144_1_202671_204122 or NC_011144_1_2230139_2228661 or NC_011144_1_2233759_2232326 or NC_011144_1_2827533_2826115 or NC_011144_1_3263137_3261725

3. p-Cumic alcohol:NADP+ oxidoreductase (rxn01868_c0), EC 1.2.1.8
   H2O + Betaine aldehyde + NADP <=> 2 H+ + NADPH + BET  (cytosol)
   Genes: NC_011144_1_1264871_1266499 or NC_011144_1_1842034_1843404 or NC_011144_1_202671_204122 or NC_011144_1_2230139_2228661 or NC_011144_1_2233759_2232326 or NC_011144_1_2827533_2826115 or NC_011144_1_3263137_3261725

4. Choline 1-oxidoreductase (rxn11931_c0), EC 1.1.99.1
   H2O + Betaine aldehyde + Pyrroloquinoline-quinone => H+ + PQQH2 + BET  (cytosol)
   Genes: NC_011144_1_1264871_1266499

Genes: NC_011144_1_1264871_1266499, NC_011144_1_1842034_1843404, NC_011144_1_202671_204122, NC_011144_1_2230139_2228661, NC_011144_1_2233759_2232326, NC_011144_1_2827533_2826115, NC_011144_1_3263137_3261725